Exchange/demand reaction in Actinomyces turicensis ACS 279 V Col4
Subsystem of AGORA2 Actinomyces turicensis ACS 279 V Col4, a genome-scale metabolic model of Actinomyces turicensis ACS 279 V Col4, version 2.01. It holds 120 reactions and 100 genes.

1. Demand for ATP, Cytosolic (DM_atp_c_)
   ATP + H2O → ADP + H+ + phosphate  (cytosol)

2. DNA replication (dreplication)
   → DNA replication  (cytosol)
   Genes: g.28017.CDS.403 and g.28017.CDS.783 and g.28017.CDS.797 and unknown gene and g.28017.CDS.1046 and g.28017.CDS.1360 and g.28017.CDS.1034 and g.28017.CDS.643 and g.28017.CDS.1477 and unknown gene and g.28017.CDS.1213 and g.28017.CDS.810 and g.28017.CDS.1389 and g.28017.CDS.296 and g.28017.CDS.925 and g.28017.CDS.664 and g.28017.CDS.1148 and unknown gene and g.28017.CDS.1222 and g.28017.CDS.986 and g.28017.CDS.960 and g.28017.CDS.312 and unknown gene

3. Protein biosynthesis (pbiosynthesis)
   → Protein biosynthesis  (cytosol)
   Genes: g.28017.CDS.1262 and g.28017.CDS.780 and g.28017.CDS.1519 and g.28017.CDS.68 and g.28017.CDS.649 and g.28017.CDS.70 and g.28017.CDS.1419 and g.28017.CDS.1218 and g.28017.CDS.48 and g.28017.CDS.1646 and g.28017.CDS.571 and g.28017.CDS.944 and g.28017.CDS.1359 and unknown gene and g.28017.CDS.1688 and g.28017.CDS.447 and g.28017.CDS.1353 and g.28017.CDS.1015 and g.28017.CDS.1333 and g.28017.CDS.1135 and g.28017.CDS.1600 and g.28017.CDS.1638 and g.28017.CDS.708 and g.28017.CDS.1402 and g.28017.CDS.405 and unknown gene and g.28017.CDS.1487 and g.28017.CDS.1555 and g.28017.CDS.1259 and g.28017.CDS.1655 and g.28017.CDS.440 and g.28017.CDS.1457 and g.28017.CDS.1486 and g.28017.CDS.427 and g.28017.CDS.1045 and g.28017.CDS.1471 and g.28017.CDS.893 and g.28017.CDS.1592 and unknown gene and g.28017.CDS.551 and g.28017.CDS.1256 and g.28017.CDS.46 and g.28017.CDS.1729 and g.28017.CDS.616 and g.28017.CDS.582 and g.28017.CDS.1234 and g.28017.CDS.1025 and g.28017.CDS.257 and g.28017.CDS.1270 and g.28017.CDS.1281 and g.28017.CDS.1357 and g.28017.CDS.1676 and g.28017.CDS.1588 and g.28017.CDS.1604 and g.28017.CDS.1367 and g.28017.CDS.1089 and unknown gene and g.28017.CDS.959 and g.28017.CDS.1158 and g.28017.CDS.365 and g.28017.CDS.872 and g.28017.CDS.1621 and g.28017.CDS.1249 and g.28017.CDS.1436 and g.28017.CDS.1530 and g.28017.CDS.1385 and unknown gene and g.28017.CDS.1077 and g.28017.CDS.1278 and g.28017.CDS.1319 and g.28017.CDS.1271 and g.28017.CDS.1481 and g.28017.CDS.1140 and g.28017.CDS.1497 and g.28017.CDS.549 and g.28017.CDS.1322 and g.28017.CDS.1138

4. RNA transcription (rtranscription)
   → RNA transcription  (cytosol)
   Genes: g.28017.CDS.1115 and g.28017.CDS.641 and g.28017.CDS.690 and g.28017.CDS.1088 and unknown genes and g.28017.CDS.1614 and g.28017.CDS.1515 and g.28017.CDS.152 and unknown gene and g.28017.CDS.288 and unknown gene and g.28017.CDS.1338

Boundary reactions, cytosol, leaves the system: 4-Hydroxy-benzyl alcohol; 5-Methylthio-D-ribose; Sodium; L-homocysteine; teichuronic acid (GlcA + GalNac, 45 repeating unit).

Boundary reactions, cytosol, both ways: 4,5-dihydroxy-2,3-pentanedione; Produced biomass; Peptidoglycan polymer (n-1 subunits).

Boundary reactions, extracellular space, both ways: 2-Demethylmenaquinone 8; 4-Aminobenzoate; 4-Amino-5-hydroxymethyl-2-methylpyrimidine; Acetate; N-acetyl-D-glucosamine; D-alanine; L-alanine; L-alanyl-L-aspartate; L-alanyl-L-glutamine; L-alanyl-L-glutamate; L-alanylglycine; L-alanyl-L-histidine; L-alanyl-L-leucine; L-alanyl-L-threonine; Allantoin; L-arabinose; Arbutin; L-asparagine; calcium(2+); Cadmium; L-cysteinylglycine; Choline; Chloride; Carbon dioxide; Co2+; cytosine; Cu2+; 2-deoxy-D-ribose; Fe2+; Fe3+; Folate; Formate; D-Fructose; Fumarate; D-Galactose; galactitol; D-Glucosamine; D-glucose; L-glutamate; Glycine; Glycyl-L-asparagine; Glycyl-L-aspartate; glycine betaine; Glycerol; Glycerol 3-phosphate; Gly-Cys; Glycyl-L-glutamine; Glycyl-L-glutamate; Glycylleucine; Glycyl-L-methionine; Glycylphenylalanine; Glycylproline; Glycyl-L-tyrosine; Guanine; proton; Water; Hg2+; Hypoxanthine; myo-inositol; potassium; D-lactate; L-lactate; Maltose; D-Mannose; D-Methionine; L-methionine; L-methionyl-L-alanine; L-Methionine Sulfoxide; magnesium; Mn2+; D-Mannitol; Menaquinone 8; Sodium; Nicotinate; Ammonium; O2; octadecanoate (n-C18:0); Ornithine; Lead; L-phenylalanine; Protoheme; hydrogenphosphate; (R)-Pantothenate; Diphosphate; L-proline; Pyridoxamine; Pyridoxal; Pyridoxine; Ubiquinone-8; D-ribose; Riboflavin; Salicin; D-glucitol; D-serine; L-serine; Siroheme; sulfate; Spermidine; Succinate; Sucrose; Thiamin; Trehalose; L-tryptophan; L-tyrosine; uracil; Xanthine; aldehydo-D-xylose; Zinc.